One subsystem of Path2Models BMID000000142845, a genome-scale metabolic model of Marinobacter adhaerens (strain HP15): 7 reactions and 20 genes.
The model assigns no subsystems; reactions are grouped by the KEGG pathway of their KEGG reaction, so a group may be only a fragment of its pathway. Arrows are two-way because the pipeline did not curate directions.

1. (S)-3-Hydroxybutanoyl-CoA:NAD+ oxidoreductase, EC 1.1.1.157, 1.1.1.211, 1.1.1.35
   H(+) + NADH(2-) + acetoacetyl-CoA(4-) <=> (S)-3-hydroxybutanoyl-CoA(4-) + NAD(+)  (intracellular)
   Genes: HP15_1232 or HP15_1512 or HP15_3941 or HP15_2693 or HP15_48
   KEGG R01975

2. (S)-3-Hydroxybutanoyl-CoA hydro-lyase, EC 4.2.1.-, 4.2.1.116, 4.2.1.17, 4.2.1.55
   H2O + crotonoyl-CoA(4-) <=> (S)-3-hydroxybutanoyl-CoA(4-)  (intracellular)
   Genes: HP15_1232 or HP15_1512 or HP15_2717 or HP15_4082 or HP15_864
   KEGG R03026

3. Butanoyl-CoA:(acceptor) 2,3-oxidoreductase, EC 1.3.1.44, 1.3.8.1, 1.3.99.2
   H(+) + NADH(2-) + crotonoyl-CoA(4-) <=> butanoyl-CoA + NAD(+)  (intracellular)
   Genes: HP15_3375 or HP15_3578
   KEGG R01171

4. Acetyl-CoA:acetyl-CoA C-acetyltransferase, EC 2.3.1.16, 2.3.1.9
   CoA + acetoacetyl-CoA(4-) <=> 2 acetyl-CoA(4-)  (intracellular)
   Genes: HP15_1009 or HP15_1233 or HP15_2344 or HP15_2423 or HP15_2996 or HP15_3943 or HP15_5
   KEGG R00238

5. 2-Oxoadipate:lipoamde 2-oxidoreductase(decarboxylating and acceptor-succinylating), EC 1.2.4.2
   2 H(+) + 2-oxoadipate(2-) + Enzyme N6-(lipoyl)lysine <=> CO(2) + [Dihydrolipoyllysine-residue succinyltransferase] S-glutaryldihydrolipoyllysine  (intracellular)
   Genes: HP15_1521
   KEGG R01940

6. Glutaryl-CoA:dihydrolipoamide S-succinyltransferase, EC 2.3.1.61
   dihydrolipoylprotein + glutaryl-CoA(5-) <=> CoA + [Dihydrolipoyllysine-residue succinyltransferase] S-glutaryldihydrolipoyllysine  (intracellular)
   Genes: HP15_1522
   KEGG R02571

7. Glutaryl-CoA:(acceptor) 2,3-oxidoreductase (decarboxylating), EC 1.3.8.6, 1.3.99.7
   CO(2) + crotonoyl-CoA(4-) + a reduced electron-transfer flavoprotein <=> Electron-transferring flavoprotein + glutaryl-CoA(5-)  (intracellular)
   Genes: HP15_3936
   KEGG R02488

Subsystem: Lysine degradation